Path2Models BMID000000142505: Xylene degradation
Organism: Brachyspira pilosicoli WesB
1 reaction and 1 gene.
The model assigns no subsystems; reactions are grouped by the KEGG pathway of their KEGG reaction, so a group may be only a fragment of its pathway. Arrows are two-way because the pipeline did not curate directions.

1. acetaldehyde:NAD+ oxidoreductase (CoA-acetylating), EC 1.2.1.10
   H(+) + NADH(2-) + acetyl-CoA(4-) ⇌ CoA + acetaldehyde + NAD(+)  (intracellular)
   Genes: WESB_0505